Methane metabolism in Campylobacter jejuni subsp jejuni 04197
Subsystem of AGORA2 Campylobacter jejuni subsp jejuni 04197, a genome-scale metabolic model of Campylobacter jejuni subsp jejuni 04197, version 2.01. It holds 3 reactions and 2 genes.

1. alpha,beta-Dihydroxyethyl-TPP:formaldehyde glycolaldehydetransferase (FALDGAT)
   alpha,beta-Dihydroxyethyl-ThDP + formaldehyde <=> glycerone + H+ + Thiamine diphosphate  (cytosol)
   Genes: WP_002858717.1

2. D-Xylulose-5-phosphate:formaldehyde glycolaldehydetransferase (X5PGAT)
   formaldehyde + D-xylulose 5-phosphate(2-) <=> glycerone + Glyceraldehyde 3-phosphate  (cytosol)
   Genes: WP_002858717.1

3. 5,10-Methylenetetrahydromethanopterin: NADP+ Oxidoreductase (MTHMOR)
   5,10-Methylenetetrahydromethanopterin + NADP+ <=> 5,10-Methenyl-5,6,7,8-tetrahydromethanopterin + NADPH  (cytosol)
   Genes: WP_002851452.1